Biosynthesis of vancomycin group antibiotics in Corynebacterium diphtheriae (strain HC04)
Subsystem of Path2Models BMID000000141756, a genome-scale metabolic model of Corynebacterium diphtheriae (strain HC04). It holds 1 reaction and 2 genes.
The model assigns no subsystems; reactions are grouped by the KEGG pathway of their KEGG reaction, so a group may be only a fragment of its pathway. Arrows are two-way because the pipeline did not curate directions.

1. dTDPglucose 4,6-hydro-lyase (MNXR5009_i), EC 4.2.1.46
   H2O + dTDP-4-dehydro-6-deoxy-alpha-D-glucose <=> dTDP-alpha-D-glucose  (intracellular)
   Genes: CDHC04_0273 or MetaCyc_GHZI_287_MONOMER
   KEGG R06513